(-)-dehydrodiconiferyl alcohol degradation in Serinicoccus marinus
Subsystem of Serinicoccus-marinus (paromita98/RECONSTRUCTION-OF-GENOME-SCALE-METABOLIC-MODEL), a genome-scale metabolic model of Serinicoccus marinus. It holds 5 reactions and 6 genes.

1. Benzaldehyde:NAD+ oxidoreductase (rxn01032_c0), EC 1.2.1.29
   H2O + NAD + Benzaldehyde ⇌ 2 H+ + NADH + Benzoate  (cytosol)
   Genes: NZ_CP043808_1_1169346_1170803 or NZ_CP043808_1_118433_117195 or NZ_CP043808_1_1233808_1234938 or NZ_CP043808_1_1243218_1244645

2. Gentisate aldehyde:NAD+ oxidoreductase (rxn01918_c0), EC 1.2.1.29
   H2O + NAD + Gentisate aldehyde ⇌ 2 H+ + NADH + Gentisate  (cytosol)
   Genes: NZ_CP043808_1_1169361_1170830 or NZ_CP043808_1_118433_117195 or NZ_CP043808_1_1233808_1234938 or NZ_CP043808_1_1243218_1244645

3. 4-Hydroxyphenylacetaldehyde:NAD+ oxidoreductase (rxn01943_c0), EC 1.2.1.5
   H2O + NAD + 4-Hydroxyphenylacetaldehyde ⇌ 2 H+ + NADH + 4-Hydroxyphenylacetate  (cytosol)
   Genes: NZ_CP043808_1_1169361_1170830 or NZ_CP043808_1_118433_117195 or NZ_CP043808_1_1233808_1234938 or NZ_CP043808_1_1243230_1244666

4. 3,4-Dihydroxyphenylacetaldehyde:NAD+ oxidoreductase (rxn02364_c0), EC 1.2.1.5
   H2O + NAD + Protocatechuatealdehyde ⇌ 2 H+ + NADH + Homoprotocatechuate  (cytosol)
   Genes: NZ_CP043808_1_1169361_1170830 or NZ_CP043808_1_118433_117195 or NZ_CP043808_1_1233808_1234938 or NZ_CP043808_1_1243218_1244645

5. p-cumic aldehyde:NAD+ oxidoreductase (rxn03550_c0), EC 1.2.1.29
   H2O + NAD + Cuminaldehyde ⇌ 2 H+ + NADH + p-Cumate  (cytosol)
   Genes: NZ_CP043808_1_1169361_1170830 or NZ_CP043808_1_118433_117195 or NZ_CP043808_1_1233808_1234938 or NZ_CP043808_1_1243218_1244645